Tryptophan metabolism in Succinivibrio dextrinosolvens
Subsystem of Succinivibrio_dextrinosolvens (ChildrenGutMicrobialGEMs), a genome-scale metabolic model of Succinivibrio dextrinosolvens. It holds 8 reactions.

- H2O + Indole-3-acetamide -> NH3 + Indoleacetate in the cytosol. Indole-3-acetamide amidohydrolase (EC 3.5.1.4), no gene assigned. KEGG R03096.
- H2O + L-Tryptophan -> Pyruvate + NH3 + indol in the cytosol. L-Tryotophan indole-lyase (deaminating) (EC 4.1.99.1), encoded by unknown gene. KEGG R00673.
- O2 + L-Tryptophan -> N-Formylkynurenine in the cytosol. L-tryptophan:oxygen 2,3-oxidoreductase (decyclizing) (EC 1.13.11.11), encoded by unknown gene. KEGG R00678.
- H2O + N-Formylkynurenine -> H+ + Formate + L-Kynurenine in the cytosol. N-Formyl-L-kynurenine amidohydrolase (EC 3.5.1.9), encoded by unknown gene. KEGG R01959.
- H+ + NADPH + O2 + L-Kynurenine -> H2O + NADP + 3-Hydroxy-L-kynurenine in the cytosol. L-Kynurenine,NADPH:oxygen oxidoreductase (3-hydroxylating) (EC 1.14.13.9), encoded by unknown gene. KEGG R01960.
- H2O + 3-Hydroxy-L-kynurenine -> H+ + L-Alanine + 3-Hydroxyanthranilate in the cytosol. 3-Hydroxy-L-kynurenine hydrolase (EC 3.7.1.3), encoded by unknown gene. KEGG R02668.
- O2 + 3-Hydroxyanthranilate -> H+ + 2-Amino-3-carboxymuconate semialdehyde in the cytosol. 3-Hydroxyanthranilate:oxygen 3,4-oxidoreductase (decyclizing) (EC 1.13.11.6), encoded by unknown gene. KEGG R02665.
- 2-Amino-3-carboxymuconate semialdehyde -> H2O + Quinolinate in the cytosol. rxn02989, encoded by unknown gene. KEGG R04293.